A KEGG organism pathway
Organism: Methylophaga marina (Prokaryotes > Bacteria > other Gammaproteobacteria > Methylophaga) (part 2 of 6)
Genes are placed on KEGG's reference pathway by orthology. The organism may not use every step.

Reaction sequence 9:
7. 3-Ketopimeloyl-[acp] methyl ester <=> 3-Hydroxypimeloyl-[acp] methyl ester. 3-Ketopimeloyl-[acp] methyl ester + NADPH + H+ <=> 3-Hydroxypimeloyl-[acp] methyl ester + NADP+ (R10120, EC 1.1.1.100). Catalysed by 3-oxoacyl-[acyl-carrier protein] reductase: fabG_1, fabG_3, fabG_4.
8. 3-Hydroxypimeloyl-[acp] methyl ester <=> Enoylpimeloyl-[acp] methyl ester. 3-Hydroxypimeloyl-[acp] methyl ester <=> Enoylpimeloyl-[acp] methyl ester + H2O (R10121, EC 4.2.1.59). Catalysed by 3-hydroxyacyl-[acyl-carrier-protein] dehydratase: fabZ.
9. Enoylpimeloyl-[acp] methyl ester <=> Pimeloyl-[acyl-carrier protein] methyl ester. Enoylpimeloyl-[acp] methyl ester + NADPH + H+ <=> Pimeloyl-[acyl-carrier protein] methyl ester + NADP+ (R10122, EC 1.3.1.10). Catalysed by enoyl-[acyl-carrier protein] reductase I: GCM100_03780.
10. Pimeloyl-[acyl-carrier protein] methyl ester <=> Pimeloyl-[acyl-carrier protein]. Pimeloyl-[acyl-carrier protein] methyl ester + H2O <=> Pimeloyl-[acyl-carrier protein] + Methanol (R09725, EC 3.1.1.85). Catalysed by pimeloyl-[acyl-carrier protein] methyl ester esterase: bioH (GCM100_21890).

Reaction sequence 10:
1. Chorismate <=> 4-Hydroxybenzoate. 4-Hydroxybenzoate + Pyruvate <=> Chorismate (R01302, EC 4.1.3.40). Catalysed by chorismate lyase: ubiC (GCM100_21790).
2. 4-Hydroxybenzoate + all-trans-Polyprenyl diphosphate <=> 4-Hydroxy-3-polyprenylbenzoate. all-trans-Polyprenyl diphosphate + 4-Hydroxybenzoate <=> 4-Hydroxy-3-polyprenylbenzoate + Diphosphate (R05000, EC 2.5.1.39). Catalysed by 4-hydroxybenzoate polyprenyltransferase: ubiA (GCM100_21800).
3. 4-Hydroxy-3-polyprenylbenzoate <=> 2-Polyprenylphenol. 2-Polyprenylphenol + CO2 <=> 4-Hydroxy-3-polyprenylbenzoate (R04985, EC 4.1.1.98). Catalysed by 4-hydroxy-3-polyprenylbenzoate decarboxylase: ubiD (GCM100_20560); flavin prenyltransferase: ubiX (GCM100_10440).
4. 2-Polyprenylphenol <=> 2-Polyprenyl-6-hydroxyphenol. 2-Polyprenylphenol + NADPH + H+ + Oxygen <=> 2-Polyprenyl-6-hydroxyphenol + NADP+ + H2O (R08768, EC 1.14.13.240). Catalysed by 2-polyprenylphenol 6-hydroxylase: GCM100_23210.
5. 2-Polyprenyl-6-hydroxyphenol <=> 2-Polyprenyl-6-methoxyphenol. 2-Polyprenyl-6-hydroxyphenol + S-Adenosyl-L-methionine <=> 2-Polyprenyl-6-methoxyphenol + S-Adenosyl-L-homocysteine (R08769, EC 2.1.1.222). Catalysed by 2-polyprenyl-6-hydroxyphenyl methylase / 3-demethylubiquinone-9 3-methyltransferase: ubiG (GCM100_09880).
6. 2-Polyprenyl-6-methoxyphenol <=> 2-Methoxy-6-all-trans-polyprenyl-1,4-benzoquinol. 2-Polyprenyl-6-methoxyphenol + Oxygen <=> 2-Methoxy-6-all-trans-polyprenyl-1,4-benzoquinol + H2O (R12658, EC 1.14.13.-). Catalysed by 2-octaprenyl-6-methoxyphenol hydroxylase: ubiH (GCM100_23220).
7. 2-Methoxy-6-all-trans-polyprenyl-1,4-benzoquinol <=> 5-Methoxy-2-methyl-3-(all-trans-polyprenyl)benzene-1,4-diol. S-Adenosyl-L-methionine + 2-Methoxy-6-all-trans-polyprenyl-1,4-benzoquinol <=> S-Adenosyl-L-homocysteine + 5-Methoxy-2-methyl-3-(all-trans-polyprenyl)benzene-1,4-diol (R09737, EC 2.1.1.201). Catalysed by demethylmenaquinone methyltransferase / 2-methoxy-6-polyprenyl-1,4-benzoquinol methylase: ubiE (GCM100_10380).
8. 5-Methoxy-2-methyl-3-(all-trans-polyprenyl)benzene-1,4-diol <=> 3-Demethylubiquinol. 5-Methoxy-2-methyl-3-(all-trans-polyprenyl)benzene-1,4-diol + Reduced acceptor + Oxygen <=> 3-Demethylubiquinol + Acceptor + H2O (R12067, EC 1.14.99.60). Catalysed by 3-demethoxyubiquinol 3-hydroxylase: coq7 (GCM100_26110).
9. 3-Demethylubiquinol <=> Ubiquinol. S-Adenosyl-L-methionine + 3-Demethylubiquinol <=> S-Adenosyl-L-homocysteine + Ubiquinol (R12657, EC 2.1.1.64). Catalysed by 2-polyprenyl-6-hydroxyphenyl methylase / 3-demethylubiquinone-9 3-methyltransferase: ubiG.

Reaction sequence 11:
1. ADP <=> dADP. dADP + Thioredoxin disulfide + H2O <=> Thioredoxin + ADP (R02017, EC 1.17.4.1). Catalysed by ribonucleoside-diphosphate reductase alpha chain: nrdA_1 (GCM100_00290), nrdA_2 (GCM100_31350); ribonucleoside-diphosphate reductase beta chain: GCM100_00300, GCM100_31360.
2. dADP <=> dATP. ATP + dADP <=> ADP + dATP (R01137, EC 2.7.4.6). Catalysed by nucleoside-diphosphate kinase: ndk (GCM100_26220).
3. New starting compound: GDP <=> dGDP. dGDP + Thioredoxin disulfide + H2O <=> GDP + Thioredoxin (R02019, EC 1.17.4.1). Catalysed by ribonucleoside-diphosphate reductase alpha chain: nrdA_1, nrdA_2; ribonucleoside-diphosphate reductase beta chain: GCM100_00300, GCM100_31360.
4. dGDP <=> dGTP. ATP + dGDP <=> ADP + dGTP (R01857, EC 2.7.4.6). Catalysed by nucleoside-diphosphate kinase: ndk.
5. New starting compound: CDP <=> dCDP. dCDP + Thioredoxin disulfide + H2O <=> Thioredoxin + CDP (R02024, EC 1.17.4.1). Catalysed by ribonucleoside-diphosphate reductase alpha chain: nrdA_1, nrdA_2; ribonucleoside-diphosphate reductase beta chain: GCM100_00300, GCM100_31360.
6. dCDP <=> dCTP. ATP + dCDP <=> ADP + dCTP (R02326, EC 2.7.4.6). Catalysed by nucleoside-diphosphate kinase: ndk.
7. New starting compound: UDP <=> dUDP. dUDP + Thioredoxin disulfide + H2O <=> Thioredoxin + UDP (R02018, EC 1.17.4.1). Catalysed by ribonucleoside-diphosphate reductase alpha chain: nrdA_1, nrdA_2; ribonucleoside-diphosphate reductase beta chain: GCM100_00300, GCM100_31360.
8. dUDP <=> dUTP. ATP + dUDP <=> ADP + dUTP (R02331, EC 2.7.4.6). Catalysed by nucleoside-diphosphate kinase: ndk.

Reaction sequence 12:
1. L-Glutamyl-tRNA(Glu) <=> (S)-4-Amino-5-oxopentanoate. Reaction R04109 (hemA), as in step 2 of reaction sequence 5.
2. (S)-4-Amino-5-oxopentanoate <=> 5-Aminolevulinate. Reaction R02272 (hemL), as in step 3 of reaction sequence 5.
3. 5-Aminolevulinate <=> Porphobilinogen. Reaction R00036 (hemB), as in step 4 of reaction sequence 5.
4. Porphobilinogen <=> Hydroxymethylbilane. Reaction R00084 (hemC), as in step 5 of reaction sequence 5.
5. Hydroxymethylbilane <=> Uroporphyrinogen III. Reaction R03165 (hemD), as in step 6 of reaction sequence 5.
6. Uroporphyrinogen III <=> Precorrin 2. 2 S-Adenosyl-L-methionine + Uroporphyrinogen III <=> 2 S-Adenosyl-L-homocysteine + Precorrin 2 (R03194, EC 2.1.1.107). Catalysed by uroporphyrin-III C-methyltransferase / precorrin-2 dehydrogenase / sirohydrochlorin ferrochelatase: cysG (GCM100_04200); uroporphyrin-III C-methyltransferase: GCM100_16980.
7. Precorrin 2 <=> Sirohydrochlorin. Precorrin 2 + NAD+ <=> Sirohydrochlorin + NADH + H+ (R03947, EC 1.3.1.76). Catalysed by uroporphyrin-III C-methyltransferase / precorrin-2 dehydrogenase / sirohydrochlorin ferrochelatase: cysG.
8. Sirohydrochlorin <=> Siroheme. Siroheme + 2 H+ <=> Fe2+ + Sirohydrochlorin (R02864, EC 4.99.1.4). Catalysed by uroporphyrin-III C-methyltransferase / precorrin-2 dehydrogenase / sirohydrochlorin ferrochelatase: cysG.

Reaction sequence 13:
1. GTP <=> Formamidopyrimidine nucleoside triphosphate. GTP + H2O <=> Formamidopyrimidine nucleoside triphosphate (R00428, EC 3.5.4.16). Catalysed by GTP cyclohydrolase IB: folE2_1 (GCM100_07780), folE2_2 (GCM100_22060).
2. Formamidopyrimidine nucleoside triphosphate <=> 2,5-Diaminopyrimidine nucleoside triphosphate. Formamidopyrimidine nucleoside triphosphate + H2O <=> 2,5-Diaminopyrimidine nucleoside triphosphate + Formate (R05046, EC 3.5.4.16). Catalysed by GTP cyclohydrolase IB: folE2_1, folE2_2.
3. 2,5-Diaminopyrimidine nucleoside triphosphate <=> 2,5-Diamino-6-(5'-triphosphoryl-3',4'-trihydroxy-2'-oxopentyl)-amino-4-oxopyrimidine (R05048, EC 3.5.4.16). Catalysed by GTP cyclohydrolase IB: folE2_1, folE2_2.
4. 2,5-Diamino-6-(5'-triphosphoryl-3',4'-trihydroxy-2'-oxopentyl)-amino-4-oxopyrimidine <=> 7,8-Dihydroneopterin 3'-triphosphate. 7,8-Dihydroneopterin 3'-triphosphate + H2O <=> 2,5-Diamino-6-(5'-triphosphoryl-3',4'-trihydroxy-2'-oxopentyl)-amino-4-oxopyrimidine (R04639, EC 3.5.4.16). Catalysed by GTP cyclohydrolase IB: folE2_1, folE2_2.
5. 7,8-Dihydroneopterin 3'-triphosphate <=> 6-Carboxy-5,6,7,8-tetrahydropterin. 7,8-Dihydroneopterin 3'-triphosphate + H2O <=> 6-Carboxy-5,6,7,8-tetrahydropterin + Acetaldehyde + Triphosphate (R09959, EC 4.1.2.50). Catalysed by 6-pyruvoyltetrahydropterin/6-carboxytetrahydropterin synthase: queD (GCM100_07770).
6. 6-Carboxy-5,6,7,8-tetrahydropterin <=> 7-Carboxy-7-carbaguanine. 6-Carboxy-5,6,7,8-tetrahydropterin <=> 7-Carboxy-7-carbaguanine + Ammonia (R10002, EC 4.3.99.3). Catalysed by 7-carboxy-7-deazaguanine synthase: queE (GCM100_18440).
7. 7-Carboxy-7-carbaguanine <=> 7-Cyano-7-carbaguanine. 2 ATP + Ammonia + 7-Carboxy-7-carbaguanine <=> 2 AMP + 2 Diphosphate + 7-Cyano-7-carbaguanine (R09978, EC 6.3.4.20). Catalysed by 7-cyano-7-deazaguanine synthase: queC (GCM100_18450).
8. 7-Cyano-7-carbaguanine <=> 7-Aminomethyl-7-carbaguanine. 7-Aminomethyl-7-carbaguanine + 2 NADP+ <=> 7-Cyano-7-carbaguanine + 2 NADPH + 2 H+ (R07605, EC 1.7.1.13). Catalysed by 7-cyano-7-deazaguanine reductase: queF (GCM100_29490).

Reaction sequence 14:
1. Phosphoenolpyruvate + D-Erythrose 4-phosphate <=> 2-Dehydro-3-deoxy-D-arabino-heptonate 7-phosphate. Phosphoenolpyruvate + D-Erythrose 4-phosphate + H2O <=> 2-Dehydro-3-deoxy-D-arabino-heptonate 7-phosphate + Orthophosphate (R01826, EC 2.5.1.54). Catalysed by 3-deoxy-7-phosphoheptulonate synthase: aroG (GCM100_25480), GCM100_29280.
2. 2-Dehydro-3-deoxy-D-arabino-heptonate 7-phosphate <=> 3-Dehydroquinate. 2-Dehydro-3-deoxy-D-arabino-heptonate 7-phosphate <=> 3-Dehydroquinate + Orthophosphate (R03083, EC 4.2.3.4). Catalysed by shikimate kinase / 3-dehydroquinate synthase: GCM100_17820.
3. 3-Dehydroquinate <=> 3-Dehydroshikimate. 3-Dehydroquinate <=> 3-Dehydroshikimate + H2O (R03084, EC 4.2.1.10). Catalysed by 3-dehydroquinate dehydratase II: aroQ (GCM100_17440).
4. 3-Dehydroshikimate <=> Shikimate. Shikimate + NADP+ <=> 3-Dehydroshikimate + NADPH + H+ (R02413, EC 1.1.1.25). Catalysed by shikimate dehydrogenase: aroE (GCM100_23280).
5. Shikimate <=> Shikimate 3-phosphate. ATP + Shikimate <=> ADP + Shikimate 3-phosphate (R02412, EC 2.7.1.71). Catalysed by shikimate kinase / 3-dehydroquinate synthase: GCM100_17820.
6. Shikimate 3-phosphate <=> 5-O-(1-Carboxyvinyl)-3-phosphoshikimate. Phosphoenolpyruvate + Shikimate 3-phosphate <=> Orthophosphate + 5-O-(1-Carboxyvinyl)-3-phosphoshikimate (R03460, EC 2.5.1.19). Catalysed by 3-phosphoshikimate 1-carboxyvinyltransferase: GCM100_06230.
7. 5-O-(1-Carboxyvinyl)-3-phosphoshikimate <=> Chorismate. 5-O-(1-Carboxyvinyl)-3-phosphoshikimate <=> Chorismate + Orthophosphate (R01714, EC 4.2.3.5). Catalysed by chorismate synthase: GCM100_18610.

Reaction sequence 15:
1. Oxaloacetate + Acetyl-CoA <=> Citrate. Citrate + CoA <=> Acetyl-CoA + H2O + Oxaloacetate (R00351, EC 2.3.3.5). Catalysed by 2-methylcitrate synthase: GCM100_24310.
2. Citrate <=> Isocitrate. Citrate <=> cis-Aconitate + H2O (R01325, EC 4.2.1.3). Catalysed by aconitate hydratase 2 / 2-methylisocitrate dehydratase: acnB (GCM100_28670). Then: Isocitrate <=> cis-Aconitate + H2O (R01900, EC 4.2.1.3). Catalysed by aconitate hydratase 2 / 2-methylisocitrate dehydratase: acnB. Alternatively: Citrate <=> Isocitrate (R01324, EC 4.2.1.3). Catalysed by aconitate hydratase 2 / 2-methylisocitrate dehydratase: acnB.
3. Isocitrate <=> 2-Oxoglutarate. Isocitrate + NADP+ <=> Oxalosuccinate + NADPH + H+ (R01899, EC 1.1.1.42). Catalysed by isocitrate dehydrogenase: icd (GCM100_01200). Then: Oxalosuccinate <=> 2-Oxoglutarate + CO2 (R00268, EC 1.1.1.42). Catalysed by isocitrate dehydrogenase: icd. Alternatively: Isocitrate + NADP+ <=> 2-Oxoglutarate + CO2 + NADPH + H+ (R00267, EC 1.1.1.42). Catalysed by isocitrate dehydrogenase: icd.

Reaction sequence 16:
1. D-Fructose 6-phosphate <=> D-Glucosamine 6-phosphate. L-Glutamine + D-Fructose 6-phosphate <=> L-Glutamate + D-Glucosamine 6-phosphate (R00768, EC 2.6.1.16). Catalysed by glutamine---fructose-6-phosphate transaminase (isomerizing): glmS (GCM100_08560).
2. D-Glucosamine 6-phosphate <=> alpha-D-Glucosamine 1-phosphate. alpha-D-Glucosamine 1-phosphate <=> D-Glucosamine 6-phosphate (R02060, EC 5.4.2.10). Catalysed by phosphoglucosamine mutase: glmM (GCM100_23380).
3. alpha-D-Glucosamine 1-phosphate <=> N-Acetyl-alpha-D-glucosamine 1-phosphate. Acetyl-CoA + alpha-D-Glucosamine 1-phosphate <=> CoA + N-Acetyl-alpha-D-glucosamine 1-phosphate (R05332, EC 2.3.1.157). Catalysed by bifunctional UDP-N-acetylglucosamine pyrophosphorylase / glucosamine-1-phosphate N-acetyltransferase: glmU (GCM100_15670).
4. N-Acetyl-alpha-D-glucosamine 1-phosphate <=> UDP-N-acetyl-alpha-D-glucosamine. UTP + N-Acetyl-alpha-D-glucosamine 1-phosphate <=> Diphosphate + UDP-N-acetyl-alpha-D-glucosamine (R00416, EC 2.7.7.23). Catalysed by bifunctional UDP-N-acetylglucosamine pyrophosphorylase / glucosamine-1-phosphate N-acetyltransferase: glmU.
5. UDP-N-acetyl-alpha-D-glucosamine <=> UDP-N-acetyl-3-(1-carboxyvinyl)-D-glucosamine. Phosphoenolpyruvate + UDP-N-acetyl-alpha-D-glucosamine <=> UDP-N-acetyl-3-(1-carboxyvinyl)-D-glucosamine + Orthophosphate (R00660, EC 2.5.1.7). Catalysed by UDP-N-acetylglucosamine 1-carboxyvinyltransferase: murA (GCM100_19350).
6. UDP-N-acetyl-3-(1-carboxyvinyl)-D-glucosamine <=> UDP-N-acetylmuramate. UDP-N-acetylmuramate + NAD+ <=> UDP-N-acetyl-3-(1-carboxyvinyl)-D-glucosamine + NADH + H+ (R03191, EC 1.3.1.98). Catalysed by UDP-N-acetylmuramate dehydrogenase: GCM100_09260. Alternatively: UDP-N-acetylmuramate + NADP+ <=> UDP-N-acetyl-3-(1-carboxyvinyl)-D-glucosamine + NADPH + H+ (R03192, EC 1.3.1.98). Catalysed by UDP-N-acetylmuramate dehydrogenase: GCM100_09260.

Reaction sequence 17:
1. Glycerone phosphate <=> D-Glyceraldehyde 3-phosphate. D-Glyceraldehyde 3-phosphate <=> Glycerone phosphate (R01015, EC 5.3.1.1). Catalysed by triosephosphate isomerase (TIM): tpiA (GCM100_23390).
2. D-Glyceraldehyde 3-phosphate <=> 3-Phospho-D-glyceroyl phosphate. D-Glyceraldehyde 3-phosphate + Orthophosphate + NAD+ <=> 3-Phospho-D-glyceroyl phosphate + NADH + H+ (R01061, EC 1.2.1.12). Catalysed by glyceraldehyde 3-phosphate dehydrogenase (phosphorylating): GCM100_12580.
3. 3-Phospho-D-glyceroyl phosphate <=> 3-Phospho-D-glycerate. ATP + 3-Phospho-D-glycerate <=> ADP + 3-Phospho-D-glyceroyl phosphate (R01512, EC 2.7.2.3). Catalysed by phosphoglycerate kinase: pgk (GCM100_12570).
4. 3-Phospho-D-glycerate <=> 2-Phospho-D-glycerate. 2-Phospho-D-glycerate <=> 3-Phospho-D-glycerate (R01518, EC 5.4.2.11). Catalysed by 2,3-bisphosphoglycerate-dependent phosphoglycerate mutase: GCM100_13660.
5. 2-Phospho-D-glycerate <=> Phosphoenolpyruvate. 2-Phospho-D-glycerate <=> Phosphoenolpyruvate + H2O (R00658, EC 4.2.1.11). Catalysed by enolase 1/2/3: eno (GCM100_04270).
6. Phosphoenolpyruvate <=> Pyruvate. ATP + Pyruvate <=> ADP + Phosphoenolpyruvate (R00200, EC 2.7.1.40). Catalysed by pyruvate kinase: GCM100_12560.

Reaction sequence 18:
1. L-Aspartate <=> 4-Phospho-L-aspartate. Reaction R00480 (GCM100_03060, GCM100_04750), as in step 1 of reaction sequence 7.
2. 4-Phospho-L-aspartate <=> L-Aspartate 4-semialdehyde. Reaction R02291 (asd), as in step 2 of reaction sequence 7.
3. L-Aspartate 4-semialdehyde <=> L-Homoserine. L-Homoserine + NAD+ <=> L-Aspartate 4-semialdehyde + NADH + H+ (R01773, EC 1.1.1.3). Catalysed by homoserine dehydrogenase: hom (GCM100_21630). Alternatively: L-Homoserine + NADP+ <=> L-Aspartate 4-semialdehyde + NADPH + H+ (R01775, EC 1.1.1.3). Catalysed by homoserine dehydrogenase: hom.
4. L-Homoserine <=> O-Phospho-L-homoserine. ATP + L-Homoserine <=> ADP + O-Phospho-L-homoserine (R01771, EC 2.7.1.39). Catalysed by homoserine kinase type II: thrB (GCM100_11670).
5. O-Phospho-L-homoserine <=> L-Threonine. O-Phospho-L-homoserine + H2O <=> L-Threonine + Orthophosphate (R01466, EC 4.2.3.1). Catalysed by threonine synthase: thrC (GCM100_21640).

Reaction sequence 19:
1. UDP <=> dUDP. Reaction R02018 (nrdA_1, nrdA_2, GCM100_00300, GCM100_31360), as in step 7 of reaction sequence 11.
2. dUDP <=> dUTP. Reaction R02331 (ndk), as in step 8 of reaction sequence 11.
3. dUTP <=> dUMP. dUTP + H2O <=> dUMP + Diphosphate (R02100, EC 3.6.1.23). Catalysed by dUTP diphosphatase: dut (GCM100_11200).
4. dUMP <=> dTMP. dUMP + 5,10-Methylenetetrahydrofolate <=> Dihydrofolate + dTMP (R02101, EC 2.1.1.45). Catalysed by thymidylate synthase: thyA (GCM100_17600).
5. dTMP <=> dTDP. ATP + dTMP <=> ADP + dTDP (R02094, EC 2.7.4.9). Catalysed by dTMP kinase: tmk (GCM100_30860).
6. dTDP <=> dTTP. ATP + dTDP <=> ADP + dTTP (R02093, EC 2.7.4.6). Catalysed by nucleoside-diphosphate kinase: ndk.

Reaction sequence 20:
1. L-Glutamate <=> N-Acetyl-L-glutamate. Acetyl-CoA + L-Glutamate <=> CoA + N-Acetyl-L-glutamate (R00259, EC 2.3.1.1). Catalysed by glutamate N-acetyltransferase / amino-acid N-acetyltransferase: argJ (GCM100_09160); amino-acid N-acetyltransferase: argA (GCM100_18090).
2. N-Acetyl-L-glutamate <=> N-Acetyl-L-glutamate 5-phosphate. ATP + N-Acetyl-L-glutamate <=> ADP + N-Acetyl-L-glutamate 5-phosphate (R02649, EC 2.7.2.8). Catalysed by acetylglutamate kinase: argB (GCM100_11170).
3. N-Acetyl-L-glutamate 5-phosphate <=> N-Acetyl-L-glutamate 5-semialdehyde. N-Acetyl-L-glutamate 5-semialdehyde + Orthophosphate + NADP+ <=> N-Acetyl-L-glutamate 5-phosphate + NADPH + H+ (R03443, EC 1.2.1.38). Catalysed by N-acetyl-gamma-glutamyl-phosphate reductase: argC (GCM100_17330).
4. N-Acetyl-L-glutamate 5-semialdehyde <=> N-Acetylornithine. N-Acetylornithine + 2-Oxoglutarate <=> N-Acetyl-L-glutamate 5-semialdehyde + L-Glutamate (R02283, EC 2.6.1.11). Catalysed by acetylornithine/N-succinyldiaminopimelate aminotransferase: argD1_1, argD1_2.
5. N-Acetylornithine <=> L-Ornithine. N-Acetylornithine + L-Glutamate <=> L-Ornithine + N-Acetyl-L-glutamate (R02282, EC 2.3.1.35). Catalysed by glutamate N-acetyltransferase / amino-acid N-acetyltransferase: argJ.

Reaction sequence 21:
1. IMP <=> Xanthosine 5'-phosphate. IMP + NAD+ + H2O <=> Xanthosine 5'-phosphate + NADH + H+ (R01130, EC 1.1.1.205). Catalysed by IMP dehydrogenase: guaB (GCM100_20320).
2. Xanthosine 5'-phosphate <=> GMP. ATP + Xanthosine 5'-phosphate + Ammonia <=> AMP + Diphosphate + GMP (R01230, EC 6.3.5.2). Catalysed by GMP synthase (glutamine-hydrolysing): guaA (GCM100_20310). Alternatively: ATP + Xanthosine 5'-phosphate + L-Glutamine + H2O <=> AMP + Diphosphate + GMP + L-Glutamate (R01231, EC 6.3.5.2). Catalysed by GMP synthase (glutamine-hydrolysing): guaA.
3. GMP <=> GDP. ATP + GMP <=> ADP + GDP (R00332, EC 2.7.4.8). Catalysed by guanylate kinase: gmk (GCM100_21730).
4. GDP <=> GTP. ATP + GDP <=> ADP + GTP (R00330, EC 2.7.4.6). Catalysed by nucleoside-diphosphate kinase: ndk.

Reaction sequence 22:
1. UMP <=> UDP. ATP + UMP <=> ADP + UDP (R00158, EC 2.7.4.22). Catalysed by uridylate kinase: pyrH (GCM100_08210).
2. UDP <=> UTP. ATP + UDP <=> ADP + UTP (R00156, EC 2.7.4.6). Catalysed by nucleoside-diphosphate kinase: ndk.
3. UTP <=> CTP. ATP + UTP + Ammonia <=> ADP + Orthophosphate + CTP (R00571, EC 6.3.4.2). Catalysed by CTP synthase: pyrG (GCM100_04290). Alternatively: ATP + UTP + L-Glutamine + H2O <=> ADP + Orthophosphate + CTP + L-Glutamate (R00573, EC 6.3.4.2). Catalysed by CTP synthase: pyrG.
4. CTP <=> CDP. ATP + CDP <=> ADP + CTP (R00570, EC 2.7.4.6). Catalysed by nucleoside-diphosphate kinase: ndk.

Reaction sequence 23:
1. L-Aspartate <=> 4-Phospho-L-aspartate. Reaction R00480 (GCM100_03060, GCM100_04750), as in step 1 of reaction sequence 7.
2. 4-Phospho-L-aspartate <=> L-Aspartate 4-semialdehyde. Reaction R02291 (asd), as in step 2 of reaction sequence 7.
3. L-Aspartate 4-semialdehyde <=> L-2,4-Diaminobutanoate. L-Glutamate + L-Aspartate 4-semialdehyde <=> 2-Oxoglutarate + L-2,4-Diaminobutanoate (R06977, EC 2.6.1.76). Catalysed by diaminobutyrate-2-oxoglutarate transaminase: GCM100_02330, ectB (GCM100_04770).
4. L-2,4-Diaminobutanoate <=> N(gamma)-Acetyldiaminobutyrate. L-2,4-Diaminobutanoate + Acetyl-CoA <=> N(gamma)-Acetyldiaminobutyrate + CoA (R06978, EC 2.3.1.178). Catalysed by L-2,4-diaminobutyric acid acetyltransferase: ectA (GCM100_04780).
5. N(gamma)-Acetyldiaminobutyrate <=> Ectoine. N(gamma)-Acetyldiaminobutyrate <=> H2O + Ectoine (R06979, EC 4.2.1.108). Catalysed by L-ectoine synthase: ectC (GCM100_04760).

Reaction sequence 24:
1. L-Aspartate <=> Iminoaspartate. L-Aspartate + Oxygen <=> Iminoaspartate + Hydrogen peroxide (R00481, EC 1.4.3.16). Catalysed by L-aspartate oxidase: nadB (GCM100_05920).
2. Iminoaspartate <=> Quinolinate. Quinolinate + 2 H2O + Orthophosphate <=> Iminoaspartate + Glycerone phosphate (R04292, EC 2.5.1.72). Catalysed by quinolinate synthase: nadA (GCM100_11810).
3. Quinolinate <=> Nicotinate D-ribonucleotide. Nicotinate D-ribonucleotide + Diphosphate + CO2 <=> Quinolinate + 5-Phospho-alpha-D-ribose 1-diphosphate (R03348, EC 2.4.2.19). Catalysed by nicotinate-nucleotide pyrophosphorylase (carboxylating): GCM100_04170.
4. Nicotinate D-ribonucleotide <=> Deamino-NAD+. ATP + Nicotinate D-ribonucleotide <=> Diphosphate + Deamino-NAD+ (R03005, EC 2.7.7.18). Catalysed by nicotinate-nucleotide adenylyltransferase: nadD (GCM100_06860).
5. Deamino-NAD+ <=> NAD+. ATP + Deamino-NAD+ + L-Glutamine + H2O <=> AMP + Diphosphate + NAD+ + L-Glutamate (R00257, EC 6.3.5.1). Catalysed by NAD+ synthase (glutamine-hydrolysing): nadE (GCM100_06040).

Reaction sequence 25:
1. Pantothenate <=> D-4'-Phosphopantothenate. ATP + Pantothenate <=> ADP + D-4'-Phosphopantothenate (R03018, EC 2.7.1.33). Catalysed by type III pantothenate kinase: GCM100_07100.
2. D-4'-Phosphopantothenate <=> (R)-4'-Phosphopantothenoyl-L-cysteine. CTP + D-4'-Phosphopantothenate + L-Cysteine <=> CMP + Diphosphate + (R)-4'-Phosphopantothenoyl-L-cysteine (R04231, EC 6.3.2.5). Catalysed by phosphopantothenoylcysteine decarboxylase / phosphopantothenate---cysteine ligase: coaBC (GCM100_11210).
3. (R)-4'-Phosphopantothenoyl-L-cysteine <=> Pantetheine 4'-phosphate. (R)-4'-Phosphopantothenoyl-L-cysteine <=> Pantetheine 4'-phosphate + CO2 (R03269, EC 4.1.1.36). Catalysed by phosphopantothenoylcysteine decarboxylase / phosphopantothenate---cysteine ligase: coaBC.
4. Pantetheine 4'-phosphate <=> Dephospho-CoA. ATP + Pantetheine 4'-phosphate <=> Diphosphate + Dephospho-CoA (R03035, EC 2.7.7.3). Catalysed by pantetheine-phosphate adenylyltransferase: coaD (GCM100_06930).
5. Dephospho-CoA <=> CoA. ATP + Dephospho-CoA <=> ADP + CoA (R00130, EC 2.7.1.24). Catalysed by dephospho-CoA kinase: coaE (GCM100_11780).

Reaction sequence 26:
1. Pimeloyl-[acyl-carrier protein] <=> 8-Amino-7-oxononanoate. Pimeloyl-[acyl-carrier protein] + L-Alanine <=> 8-Amino-7-oxononanoate + Acyl-carrier protein + CO2 (R10124, EC 2.3.1.47). Catalysed by 8-amino-7-oxononanoate synthase: bioF (GCM100_21880).
2. New starting compound: Pimeloyl-CoA <=> 8-Amino-7-oxononanoate. Pimeloyl-CoA + L-Alanine <=> 8-Amino-7-oxononanoate + CoA + CO2 (R03210, EC 2.3.1.47). Catalysed by 8-amino-7-oxononanoate synthase: bioF.
3. 8-Amino-7-oxononanoate <=> 7,8-Diaminononanoate. S-Adenosyl-L-methionine + 8-Amino-7-oxononanoate <=> S-Adenosyl-4-methylthio-2-oxobutanoate + 7,8-Diaminononanoate (R03231, EC 2.6.1.62). Catalysed by adenosylmethionine---8-amino-7-oxononanoate aminotransferase: bioA (GCM100_04520).
4. 7,8-Diaminononanoate <=> Dethiobiotin. ATP + 7,8-Diaminononanoate + CO2 <=> ADP + Orthophosphate + Dethiobiotin (R03182, EC 6.3.3.3). Catalysed by dethiobiotin synthetase: GCM100_21910.
5. Dethiobiotin <=> Biotin. Dethiobiotin + Sulfur donor + 2 S-Adenosyl-L-methionine + 2 e- + 2 H+ <=> Biotin + 2 L-Methionine + 2 5'-Deoxyadenosine (R01078, EC 2.8.1.6). Catalysed by biotin synthase: bioB (GCM100_21860).

Reaction sequence 27:
1. GTP <=> (8S)-3',8-Cyclo-7,8-dihydroguanosine 5'-triphosphate. GTP + S-Adenosyl-L-methionine + Reduced acceptor <=> (8S)-3',8-Cyclo-7,8-dihydroguanosine 5'-triphosphate + 5'-Deoxyadenosine + L-Methionine + Acceptor (R09394, EC 4.1.99.22). Catalysed by GTP 3',8-cyclase: moaA2 (GCM100_02700).
2. (8S)-3',8-Cyclo-7,8-dihydroguanosine 5'-triphosphate <=> Precursor Z. (8S)-3',8-Cyclo-7,8-dihydroguanosine 5'-triphosphate + H2O <=> Precursor Z + Diphosphate (R11372, EC 4.6.1.17). Catalysed by cyclic pyranopterin monophosphate synthase: moaC (GCM100_20600).
3. Precursor Z <=> Molybdopterin. Precursor Z + 2 Thiocarboxy-[sulfur-carrier protein] <=> Molybdopterin + 2 Sulfur-carrier protein (R09395, EC 2.8.1.12). Catalysed by molybdopterin synthase catalytic subunit: moaE (GCM100_20580).
4. Molybdopterin <=> Adenylated molybdopterin. ATP + Molybdopterin <=> Diphosphate + Adenylated molybdopterin (R09726, EC 2.7.7.75). Catalysed by molybdopterin adenylyltransferase: GCM100_09550.
5. Adenylated molybdopterin <=> Molybdoenzyme molybdenum cofactor. Adenylated molybdopterin + Molybdate <=> Molybdoenzyme molybdenum cofactor + AMP + H2O (R09735, EC 2.10.1.1). Catalysed by molybdopterin molybdotransferase: GCM100_07810.

Reaction sequence 28:
1. IMP <=> N6-(1,2-Dicarboxyethyl)-AMP. GTP + IMP + L-Aspartate <=> GDP + Orthophosphate + N6-(1,2-Dicarboxyethyl)-AMP (R01135, EC 6.3.4.4). Catalysed by adenylosuccinate synthase: purA (GCM100_26470).
2. N6-(1,2-Dicarboxyethyl)-AMP <=> AMP. N6-(1,2-Dicarboxyethyl)-AMP <=> Fumarate + AMP (R01083, EC 4.3.2.2). Catalysed by adenylosuccinate lyase: GCM100_28660.
3. AMP <=> ADP. ATP + AMP <=> 2 ADP (R00127, EC 2.7.4.3). Catalysed by adenylate kinase: adk (GCM100_22450).
4. ADP <=> ATP. ATP + NDP <=> ADP + Nucleoside triphosphate (R00331, EC 2.7.4.6). Catalysed by nucleoside-diphosphate kinase: ndk.

Reaction sequence 29:
1. Tetrahydrofolate <=> 5,10-Methylenetetrahydrofolate. 5,10-Methylenetetrahydrofolate + Glycine + H2O <=> Tetrahydrofolate + L-Serine (R00945, EC 2.1.2.1). Catalysed by glycine hydroxymethyltransferase: GCM100_26490.
2. 5,10-Methylenetetrahydrofolate <=> 5,10-Methenyltetrahydrofolate. 5,10-Methylenetetrahydrofolate + NADP+ <=> 5,10-Methenyltetrahydrofolate + NADPH (R01220, EC 1.5.1.5). Catalysed by methylenetetrahydrofolate/methylenetetrahydromethanopterin dehydrogenase (NADP+): mtdA (GCM100_12060); methylenetetrahydrofolate dehydrogenase (NADP+) / methenyltetrahydrofolate cyclohydrolase: folD (GCM100_08680).
3. 5,10-Methenyltetrahydrofolate <=> 10-Formyltetrahydrofolate. 5,10-Methenyltetrahydrofolate + H2O <=> 10-Formyltetrahydrofolate + H+ (R01655, EC 3.5.4.9). Catalysed by methylenetetrahydrofolate dehydrogenase (NADP+) / methenyltetrahydrofolate cyclohydrolase: folD.
4. 10-Formyltetrahydrofolate <=> Tetrahydrofolate. Tetrahydrofolate + Formate + ATP <=> ADP + Orthophosphate + 10-Formyltetrahydrofolate (R00943, EC 6.3.4.3). Catalysed by formate--tetrahydrofolate ligase: fhs (GCM100_10430).

Reaction sequence 30:
1. beta-D-Glucose 6-phosphate <=> D-Glucono-1,5-lactone 6-phosphate. Reaction R02736 (zwf), as in step 1 of reaction sequence 2.
2. D-Glucono-1,5-lactone 6-phosphate <=> 6-Phospho-D-gluconate. Reaction R02035 (GCM100_22690), as in step 2 of reaction sequence 2.
3. 6-Phospho-D-gluconate <=> 2-Dehydro-3-deoxy-6-phospho-D-gluconate. 6-Phospho-D-gluconate <=> 2-Dehydro-3-deoxy-6-phospho-D-gluconate + H2O (R02036, EC 4.2.1.12). Catalysed by phosphogluconate dehydratase: edd (GCM100_03590).
4. 2-Dehydro-3-deoxy-6-phospho-D-gluconate <=> D-Glyceraldehyde 3-phosphate + Pyruvate (R05605, EC 4.1.2.14). Catalysed by 2-dehydro-3-deoxyphosphogluconate aldolase / (4S)-4-hydroxy-2-oxoglutarate aldolase: eda (GCM100_03580).

Reaction sequence 31:
1. Sulfate <=> Adenylyl sulfate. ATP + Sulfate <=> Diphosphate + Adenylyl sulfate (R00529, EC 2.7.7.4). Catalysed by sulfate adenylyltransferase subunit 1: GCM100_09700; sulfate adenylyltransferase subunit 2: cysD (GCM100_09710).
2. Adenylyl sulfate <=> 3'-Phosphoadenylyl sulfate. ATP + Adenylyl sulfate <=> ADP + 3'-Phosphoadenylyl sulfate (R00509, EC 2.7.1.25). Catalysed by adenylylsulfate kinase: cysC (GCM100_23410).
3. 3'-Phosphoadenylyl sulfate <=> Sulfite. Thioredoxin + 3'-Phosphoadenylyl sulfate <=> Thioredoxin disulfide + Sulfite + Adenosine 3',5'-bisphosphate (R02021, EC 1.8.4.8). Catalysed by phosphoadenosine phosphosulfate reductase: GCM100_09730.
4. Sulfite <=> Hydrogen sulfide. Hydrogen sulfide + 3 NADP+ + 3 H2O <=> Sulfite + 3 NADPH + 3 H+ (R00858, EC 1.8.1.2). Catalysed by sulfite reductase (NADPH) flavoprotein alpha-component: GCM100_05010; sulfite reductase (NADPH) hemoprotein beta-component: cysI_1 (GCM100_05020), cysI_2 (GCM100_09660).

Reaction sequence 32:
1. 3-Methyl-2-oxobutanoic acid + Acetyl-CoA <=> alpha-Isopropylmalate. alpha-Isopropylmalate + CoA <=> Acetyl-CoA + 3-Methyl-2-oxobutanoic acid + H2O (R01213, EC 2.3.3.13). Catalysed by 2-isopropylmalate synthase: leuA_1 (GCM100_00150), leuA_2 (GCM100_22320), leuA_3 (GCM100_31210).
2. alpha-Isopropylmalate => (2R,3S)-3-Isopropylmalate. alpha-Isopropylmalate <=> 2-Isopropylmaleate + H2O (R03968, EC 4.2.1.33). Catalysed by 3-isopropylmalate/(R)-2-methylmalate dehydratase large subunit: leuC (GCM100_18840); 3-isopropylmalate/(R)-2-methylmalate dehydratase small subunit: leuD (GCM100_03720). Then: (2R,3S)-3-Isopropylmalate <=> 2-Isopropylmaleate + H2O (R04001, EC 4.2.1.33). Catalysed by 3-isopropylmalate/(R)-2-methylmalate dehydratase large subunit: leuC; 3-isopropylmalate/(R)-2-methylmalate dehydratase small subunit: leuD.
3. (2R,3S)-3-Isopropylmalate <=> 4-Methyl-2-oxopentanoate. (2R,3S)-3-Isopropylmalate + NAD+ <=> (2S)-2-Isopropyl-3-oxosuccinate + NADH + H+ (R04426, EC 1.1.1.85). Catalysed by 3-isopropylmalate dehydrogenase: leuB (GCM100_03710). Then: 4-Methyl-2-oxopentanoate + CO2 <=> (2S)-2-Isopropyl-3-oxosuccinate (R01652). Non-enzymatic.

Reaction sequence 33 (genes listed for only part of it):
1. Acetyl-CoA <=> Malonyl-CoA. ATP + Acetyl-CoA + HCO3- <=> ADP + Orthophosphate + Malonyl-CoA (R00742, EC 6.4.1.2). Catalysed by acetyl-CoA carboxylase, biotin carboxylase subunit: accC (GCM100_17420); acetyl-CoA carboxylase carboxyl transferase subunit alpha: accA (GCM100_04310); acetyl-CoA carboxylase carboxyl transferase subunit beta: accD (GCM100_03640); acetyl-CoA carboxylase biotin carboxyl carrier protein: accB (GCM100_17430).
2. Malonyl-CoA <=> Malonyl-[acyl-carrier protein]. Malonyl-CoA + Acyl-carrier protein <=> CoA + Malonyl-[acyl-carrier protein] (R01626, EC 2.3.1.39). Catalysed by [acyl-carrier-protein] S-malonyltransferase: GCM100_30930.
3. From the substrate of step 1: Acetyl-CoA <=> Acetyl-[acyl-carrier protein]. Reaction R01624. No gene is listed for this step.
4. Acetyl-[acyl-carrier protein] + Malonyl-[acyl-carrier protein] <=> Acetoacetyl-[acp]. Reaction R04355 (fabB, GCM100_19660, fabF_1, fabF_2), as in step 1 of reaction sequence 1.
  Alternative to steps 3-4: Acetyl-CoA + Malonyl-[acyl-carrier protein] <=> Acetoacetyl-[acp]. Acetyl-CoA + Malonyl-[acyl-carrier protein] <=> Acetoacetyl-[acp] + CoA + CO2 (R10707, EC 2.3.1.180). Catalysed by 3-oxoacyl-[acyl-carrier-protein] synthase III: fabH (GCM100_30940).

Reaction sequence 34:
1. D-Glucose 1-phosphate <=> dTDP-glucose. dTTP + D-Glucose 1-phosphate <=> Diphosphate + dTDP-glucose (R02328, EC 2.7.7.24). Catalysed by glucose-1-phosphate thymidylyltransferase: GCM100_08610.
2. dTDP-glucose <=> dTDP-4-oxo-6-deoxy-D-glucose. dTDP-glucose <=> dTDP-4-oxo-6-deoxy-D-glucose + H2O (R06513, EC 4.2.1.46). Catalysed by dTDP-glucose 4,6-dehydratase: rfbB-1 (GCM100_08630), GCM100_10860.
3. dTDP-4-oxo-6-deoxy-D-glucose <=> dTDP-4-dehydro-beta-L-rhamnose (R06514, EC 5.1.3.13). Catalysed by dTDP-4-dehydrorhamnose 3,5-epimerase: GCM100_08600.
4. dTDP-4-dehydro-beta-L-rhamnose <=> dTDP-L-rhamnose. dTDP-L-rhamnose + NADP+ <=> dTDP-4-dehydro-beta-L-rhamnose + NADPH + H+ (R02777, EC 1.1.1.133). Catalysed by dTDP-4-dehydrorhamnose reductase: rfbD (GCM100_08590).

Name of this pathway: Metabolic pathways - Methylophaga marina
KEGG pathway mmaf01100
